Organism: Homo sapiens

Associated metabolites
PC(18:3(9Z,12Z,15Z)/20:4(5Z,8Z,10E,14Z)-OH(12S)); PC(18:3(9Z,12Z,15Z)/20:4(5Z,8Z,11Z,13E)+=O(15)); PC(18:3(9Z,12Z,15Z)/20:4(5Z,8Z,11Z,13E)-OH(15S)); PC(18:3(9Z,12Z,15Z)/20:4(5Z,8Z,11Z,14Z)-OH(16R)); PC(18:3(9Z,12Z,15Z)/20:4(5Z,8Z,11Z,14Z)-OH(17)); PC(18:3(9Z,12Z,15Z)/20:4(5Z,8Z,11Z,14Z)-OH(18R)); PC(18:3(9Z,12Z,15Z)/20:4(5Z,8Z,11Z,14Z)-OH(19S)); PC(18:3(9Z,12Z,15Z)/20:4(5Z,8Z,11Z,14Z)-OH(20)); PC(18:3(9Z,12Z,15Z)/20:4(6E,8Z,11Z,13E)-2OH(5S,15S)); PC(18:3(9Z,12Z,15Z)/20:4(6E,8Z,11Z,14Z)+=O(5)); PC(18:3(9Z,12Z,15Z)/20:4(6E,8Z,11Z,14Z)-OH(5S)); PC(18:3(9Z,12Z,15Z)/20:4(6Z,8E,10E,14Z)-2OH(5S,12R)); PC(18:3(9Z,12Z,15Z)/20:4(7E,9E,11Z,13E)-3OH(5S,6R,15S)); PC(18:3(9Z,12Z,15Z)/20:4(8Z,11Z,14Z,17Z)-2OH(5S,6R)); PC(18:3(9Z,12Z,15Z)/20:5(5Z,8Z,10E,14Z,17Z)-OH(12)); PC(18:3(9Z,12Z,15Z)/20:5(5Z,8Z,11Z,14Z,16E)-OH(18)); PC(18:3(9Z,12Z,15Z)/20:5(5Z,8Z,11Z,14Z,16E)-OH(18R)); PC(18:3(9Z,12Z,15Z)/20:5(6E,8Z,11Z,14Z,17Z)-OH(5)); PC(18:3(9Z,12Z,15Z)/20:5(7Z,9Z,11E,13E,17Z)-3OH(5,6,15)); PC(18:3(9Z,12Z,15Z)/22:5(4Z,7Z,10Z,13Z,19Z)-O(16,17)); PC(18:3(9Z,12Z,15Z)/22:6(4Z,7Z,10Z,12E,16Z,19Z)-OH(14)); PC(18:3(9Z,12Z,15Z)/22:6(4Z,7Z,10Z,13E,15E,19Z)-OH(17)); PC(18:3(9Z,12Z,15Z)/22:6(4Z,7Z,11E,13Z,15E,19Z)-2OH(10S,17)); PC(18:3(9Z,12Z,15Z)/22:6(4Z,8Z,10Z,13Z,16Z,19Z)-OH(7)); PC(18:3(9Z,12Z,15Z)/22:6(5Z,7Z,10Z,13Z,16Z,19Z)-OH(4)); PC(18:3(9Z,12Z,15Z)/22:6(5Z,8E,10Z,13Z,15E,19Z)-2OH(7S, 17S)); PC(18:3(9Z,12Z,15Z)/5-iso PGF2VI); PC(18:3(9Z,12Z,15Z)/6 keto-PGF1alpha); PC(18:3(9Z,12Z,15Z)/LTE4); PC(18:3(9Z,12Z,15Z)/PGD1); PC(18:3(9Z,12Z,15Z)/PGD2); PC(18:3(9Z,12Z,15Z)/PGE1); PC(18:3(9Z,12Z,15Z)/PGE2); PC(18:3(9Z,12Z,15Z)/PGF1alpha); PC(18:3(9Z,12Z,15Z)/PGF2alpha); PC(18:3(9Z,12Z,15Z)/PGJ2); PC(18:3(9Z,12Z,15Z)/TXB2); PC(18:4(6Z,9Z,12Z,15Z)/18:1(12Z)-2OH(9,10)); PC(18:4(6Z,9Z,12Z,15Z)/18:1(12Z)-O(9S,10R)); PC(18:4(6Z,9Z,12Z,15Z)/18:1(9Z)-O(12,13)); PC(18:4(6Z,9Z,12Z,15Z)/18:2(10E,12Z)+=O(9)); PC(18:4(6Z,9Z,12Z,15Z)/18:2(9Z,11E)+=O(13)); PC(18:4(6Z,9Z,12Z,15Z)/18:3(10,12,15)-OH(9)); PC(18:4(6Z,9Z,12Z,15Z)/18:3(9,11,15)-OH(13)); PC(18:4(6Z,9Z,12Z,15Z)/20:3(5Z,11Z,14Z)-O(8,9)); PC(18:4(6Z,9Z,12Z,15Z)/20:3(5Z,8Z,11Z)-O(14R,15S)); PC(18:4(6Z,9Z,12Z,15Z)/20:3(5Z,8Z,14Z)-O(11S,12R)); PC(18:4(6Z,9Z,12Z,15Z)/20:3(6,8,11)-OH(5)); PC(18:4(6Z,9Z,12Z,15Z)/20:3(8Z,11Z,14Z)-2OH(5,6)); PC(18:4(6Z,9Z,12Z,15Z)/20:3(8Z,11Z,14Z)-O(5,6)); PC(18:4(6Z,9Z,12Z,15Z)/20:4(5E,8Z,12Z,14Z)-OH(11R)); PC(18:4(6Z,9Z,12Z,15Z)/20:4(5Z,7E,11Z,14Z)-OH(9)); PC(18:4(6Z,9Z,12Z,15Z)/20:4(5Z,8Z,10E,14Z)-OH(12S)); PC(18:4(6Z,9Z,12Z,15Z)/20:4(5Z,8Z,11Z,13E)+=O(15)); PC(18:4(6Z,9Z,12Z,15Z)/20:4(5Z,8Z,11Z,13E)-OH(15S)); PC(18:4(6Z,9Z,12Z,15Z)/20:4(5Z,8Z,11Z,14Z)-OH(16R)); PC(18:4(6Z,9Z,12Z,15Z)/20:4(5Z,8Z,11Z,14Z)-OH(17)); PC(18:4(6Z,9Z,12Z,15Z)/20:4(5Z,8Z,11Z,14Z)-OH(18R)); PC(18:4(6Z,9Z,12Z,15Z)/20:4(5Z,8Z,11Z,14Z)-OH(19S)); PC(18:4(6Z,9Z,12Z,15Z)/20:4(5Z,8Z,11Z,14Z)-OH(20)); PC(18:4(6Z,9Z,12Z,15Z)/20:4(6E,8Z,11Z,13E)-2OH(5S,15S)); PC(18:4(6Z,9Z,12Z,15Z)/20:4(6E,8Z,11Z,14Z)+=O(5)); PC(18:4(6Z,9Z,12Z,15Z)/20:4(6E,8Z,11Z,14Z)-OH(5S)); PC(18:4(6Z,9Z,12Z,15Z)/20:4(6Z,8E,10E,14Z)-2OH(5S,12R)); PC(18:4(6Z,9Z,12Z,15Z)/20:4(7E,9E,11Z,13E)-3OH(5S,6R,15S)); PC(18:4(6Z,9Z,12Z,15Z)/20:4(8Z,11Z,14Z,17Z)-2OH(5S,6R)); PC(18:4(6Z,9Z,12Z,15Z)/20:5(5Z,8Z,10E,14Z,17Z)-OH(12)); PC(18:4(6Z,9Z,12Z,15Z)/20:5(5Z,8Z,11Z,14Z,16E)-OH(18)); PC(18:4(6Z,9Z,12Z,15Z)/20:5(5Z,8Z,11Z,14Z,16E)-OH(18R)); PC(18:4(6Z,9Z,12Z,15Z)/20:5(6E,8Z,11Z,14Z,17Z)-OH(5)); PC(18:4(6Z,9Z,12Z,15Z)/20:5(7Z,9Z,11E,13E,17Z)-3OH(5,6,15)); PC(18:4(6Z,9Z,12Z,15Z)/22:5(4Z,7Z,10Z,13Z,19Z)-O(16,17)); PC(18:4(6Z,9Z,12Z,15Z)/22:6(4Z,7Z,10Z,12E,16Z,19Z)-OH(14)); PC(18:4(6Z,9Z,12Z,15Z)/22:6(4Z,7Z,10Z,13E,15E,19Z)-OH(17)); PC(18:4(6Z,9Z,12Z,15Z)/22:6(4Z,7Z,11E,13Z,15E,19Z)-2OH(10S,17)); PC(18:4(6Z,9Z,12Z,15Z)/22:6(4Z,8Z,10Z,13Z,16Z,19Z)-OH(7)); PC(18:4(6Z,9Z,12Z,15Z)/22:6(5Z,7Z,10Z,13Z,16Z,19Z)-OH(4)); PC(18:4(6Z,9Z,12Z,15Z)/22:6(5Z,8E,10Z,13Z,15E,19Z)-2OH(7S, 17S)); PC(18:4(6Z,9Z,12Z,15Z)/5-iso PGF2VI); PC(18:4(6Z,9Z,12Z,15Z)/6 keto-PGF1alpha); PC(18:4(6Z,9Z,12Z,15Z)/LTE4); PC(18:4(6Z,9Z,12Z,15Z)/PGD1); PC(18:4(6Z,9Z,12Z,15Z)/PGD2); PC(18:4(6Z,9Z,12Z,15Z)/PGE1); PC(18:4(6Z,9Z,12Z,15Z)/PGE2); PC(18:4(6Z,9Z,12Z,15Z)/PGF1alpha); PC(18:4(6Z,9Z,12Z,15Z)/PGF2alpha); PC(18:4(6Z,9Z,12Z,15Z)/PGJ2); PC(18:4(6Z,9Z,12Z,15Z)/TXB2); PC(20:0/18:1(12Z)-2OH(9,10)); PC(20:0/18:1(12Z)-O(9S,10R)); PC(20:0/18:1(9Z)-O(12,13)); PC(20:0/18:2(10E,12Z)+=O(9)); PC(20:0/18:2(9Z,11E)+=O(13)); PC(20:0/18:3(10,12,15)-OH(9)); PC(20:0/18:3(9,11,15)-OH(13)); PC(20:0/20:3(5Z,11Z,14Z)-O(8,9)); PC(20:0/20:3(5Z,8Z,11Z)-O(14R,15S)); PC(20:0/20:3(5Z,8Z,14Z)-O(11S,12R)); PC(20:0/20:3(6,8,11)-OH(5)); PC(20:0/20:3(8Z,11Z,14Z)-2OH(5,6)); PC(20:0/20:3(8Z,11Z,14Z)-O(5,6)); PC(20:0/20:4(5E,8Z,12Z,14Z)-OH(11R)); PC(20:0/20:4(5Z,7E,11Z,14Z)-OH(9)); PC(20:0/20:4(5Z,8Z,10E,14Z)-OH(12S)); PC(20:0/20:4(5Z,8Z,11Z,13E)+=O(15)); PC(20:0/20:4(5Z,8Z,11Z,13E)-OH(15S)); PC(20:0/20:4(5Z,8Z,11Z,14Z)-OH(16R)); PC(20:0/20:4(5Z,8Z,11Z,14Z)-OH(17)); PC(20:0/20:4(5Z,8Z,11Z,14Z)-OH(18R)); PC(20:0/20:4(5Z,8Z,11Z,14Z)-OH(19S)); PC(20:0/20:4(5Z,8Z,11Z,14Z)-OH(20)); PC(20:0/20:4(6E,8Z,11Z,13E)-2OH(5S,15S)); PC(20:0/20:4(6E,8Z,11Z,14Z)+=O(5)); PC(20:0/20:4(6E,8Z,11Z,14Z)-OH(5S)); PC(20:0/20:4(6Z,8E,10E,14Z)-2OH(5S,12R)); PC(20:0/20:4(7E,9E,11Z,13E)-3OH(5S,6R,15S)); PC(20:0/20:4(8Z,11Z,14Z,17Z)-2OH(5S,6R)); PC(20:0/20:5(5Z,8Z,10E,14Z,17Z)-OH(12)); PC(20:0/20:5(5Z,8Z,11Z,14Z,16E)-OH(18)); PC(20:0/20:5(5Z,8Z,11Z,14Z,16E)-OH(18R)); PC(20:0/20:5(6E,8Z,11Z,14Z,17Z)-OH(5)); PC(20:0/20:5(7Z,9Z,11E,13E,17Z)-3OH(5,6,15)); PC(20:0/22:5(4Z,7Z,10Z,13Z,19Z)-O(16,17)); PC(20:0/22:6(4Z,7Z,10Z,12E,16Z,19Z)-OH(14)); PC(20:0/22:6(4Z,7Z,10Z,13E,15E,19Z)-OH(17)); PC(20:0/22:6(4Z,7Z,11E,13Z,15E,19Z)-2OH(10S,17)); PC(20:0/22:6(4Z,8Z,10Z,13Z,16Z,19Z)-OH(7)); PC(20:0/22:6(5Z,7Z,10Z,13Z,16Z,19Z)-OH(4)); PC(20:0/22:6(5Z,8E,10Z,13Z,15E,19Z)-2OH(7S, 17S)); PC(20:0/5-iso PGF2VI); PC(20:0/6 keto-PGF1alpha); PC(20:0/LTE4); PC(20:0/PGD1); PC(20:0/PGD2); PC(20:0/PGE1); PC(20:0/PGE2); PC(20:0/PGF1alpha); PC(20:0/PGF2alpha); PC(20:0/PGJ2); PC(20:0/TXB2); PC(20:1(11Z)/18:1(12Z)-2OH(9,10)); PC(20:1(11Z)/18:1(12Z)-O(9S,10R)); PC(20:1(11Z)/18:1(9Z)-O(12,13)); PC(20:1(11Z)/18:2(10E,12Z)+=O(9)); PC(20:1(11Z)/18:2(9Z,11E)+=O(13)); PC(20:1(11Z)/18:3(10,12,15)-OH(9)); PC(20:1(11Z)/18:3(9,11,15)-OH(13)); PC(20:1(11Z)/20:3(5Z,11Z,14Z)-O(8,9)); PC(20:1(11Z)/20:3(5Z,8Z,11Z)-O(14R,15S)); PC(20:1(11Z)/20:3(5Z,8Z,14Z)-O(11S,12R)); PC(20:1(11Z)/20:3(6,8,11)-OH(5)); PC(20:1(11Z)/20:3(8Z,11Z,14Z)-2OH(5,6)); PC(20:1(11Z)/20:3(8Z,11Z,14Z)-O(5,6)); PC(20:1(11Z)/20:4(5E,8Z,12Z,14Z)-OH(11R)); PC(20:1(11Z)/20:4(5Z,7E,11Z,14Z)-OH(9)); PC(20:1(11Z)/20:4(5Z,8Z,10E,14Z)-OH(12S)); PC(20:1(11Z)/20:4(5Z,8Z,11Z,13E)+=O(15)); PC(20:1(11Z)/20:4(5Z,8Z,11Z,13E)-OH(15S)); PC(20:1(11Z)/20:4(5Z,8Z,11Z,14Z)-OH(16R)); PC(20:1(11Z)/20:4(5Z,8Z,11Z,14Z)-OH(17)); PC(20:1(11Z)/20:4(5Z,8Z,11Z,14Z)-OH(18R)); PC(20:1(11Z)/20:4(5Z,8Z,11Z,14Z)-OH(19S)); PC(20:1(11Z)/20:4(5Z,8Z,11Z,14Z)-OH(20)); PC(20:1(11Z)/20:4(6E,8Z,11Z,13E)-2OH(5S,15S)); PC(20:1(11Z)/20:4(6E,8Z,11Z,14Z)+=O(5)); PC(20:1(11Z)/20:4(6E,8Z,11Z,14Z)-OH(5S)); PC(20:1(11Z)/20:4(6Z,8E,10E,14Z)-2OH(5S,12R)); PC(20:1(11Z)/20:4(7E,9E,11Z,13E)-3OH(5S,6R,15S)); PC(20:1(11Z)/20:4(8Z,11Z,14Z,17Z)-2OH(5S,6R)); PC(20:1(11Z)/20:5(5Z,8Z,10E,14Z,17Z)-OH(12)); PC(20:1(11Z)/20:5(5Z,8Z,11Z,14Z,16E)-OH(18)); PC(20:1(11Z)/20:5(5Z,8Z,11Z,14Z,16E)-OH(18R)); PC(20:1(11Z)/20:5(6E,8Z,11Z,14Z,17Z)-OH(5)); PC(20:1(11Z)/20:5(7Z,9Z,11E,13E,17Z)-3OH(5,6,15)); PC(20:1(11Z)/22:5(4Z,7Z,10Z,13Z,19Z)-O(16,17)); PC(20:1(11Z)/22:6(4Z,7Z,10Z,12E,16Z,19Z)-OH(14)); PC(20:1(11Z)/22:6(4Z,7Z,10Z,13E,15E,19Z)-OH(17)); PC(20:1(11Z)/22:6(4Z,7Z,11E,13Z,15E,19Z)-2OH(10S,17)); PC(20:1(11Z)/22:6(4Z,8Z,10Z,13Z,16Z,19Z)-OH(7)); PC(20:1(11Z)/22:6(5Z,7Z,10Z,13Z,16Z,19Z)-OH(4)); PC(20:1(11Z)/22:6(5Z,8E,10Z,13Z,15E,19Z)-2OH(7S, 17S)); PC(20:1(11Z)/5-iso PGF2VI); PC(20:1(11Z)/6 keto-PGF1alpha); PC(20:1(11Z)/LTE4); PC(20:1(11Z)/PGD1); PC(20:1(11Z)/PGD2); PC(20:1(11Z)/PGE1); PC(20:1(11Z)/PGE2); PC(20:1(11Z)/PGF1alpha); PC(20:1(11Z)/PGF2alpha); PC(20:1(11Z)/PGJ2); PC(20:1(11Z)/TXB2); PC(20:2(11Z,14Z)/18:1(12Z)-2OH(9,10)); PC(20:2(11Z,14Z)/18:1(12Z)-O(9S,10R)); PC(20:2(11Z,14Z)/18:1(9Z)-O(12,13)); PC(20:2(11Z,14Z)/18:2(10E,12Z)+=O(9)); PC(20:2(11Z,14Z)/18:2(9Z,11E)+=O(13)); PC(20:2(11Z,14Z)/18:3(10,12,15)-OH(9)); PC(20:2(11Z,14Z)/18:3(9,11,15)-OH(13)); PC(20:2(11Z,14Z)/20:3(5Z,11Z,14Z)-O(8,9)); PC(20:2(11Z,14Z)/20:3(5Z,8Z,11Z)-O(14R,15S)); PC(20:2(11Z,14Z)/20:3(5Z,8Z,14Z)-O(11S,12R)); PC(20:2(11Z,14Z)/20:3(6,8,11)-OH(5)); PC(20:2(11Z,14Z)/20:3(8Z,11Z,14Z)-2OH(5,6)); PC(20:2(11Z,14Z)/20:3(8Z,11Z,14Z)-O(5,6)); PC(20:2(11Z,14Z)/20:4(5E,8Z,12Z,14Z)-OH(11R)); PC(20:2(11Z,14Z)/20:4(5Z,7E,11Z,14Z)-OH(9)); PC(20:2(11Z,14Z)/20:4(5Z,8Z,10E,14Z)-OH(12S)); PC(20:2(11Z,14Z)/20:4(5Z,8Z,11Z,13E)+=O(15)); PC(20:2(11Z,14Z)/20:4(5Z,8Z,11Z,13E)-OH(15S)); PC(20:2(11Z,14Z)/20:4(5Z,8Z,11Z,14Z)-OH(16R)); PC(20:2(11Z,14Z)/20:4(5Z,8Z,11Z,14Z)-OH(17)); PC(20:2(11Z,14Z)/20:4(5Z,8Z,11Z,14Z)-OH(18R)); PC(20:2(11Z,14Z)/20:4(5Z,8Z,11Z,14Z)-OH(19S)); PC(20:2(11Z,14Z)/20:4(5Z,8Z,11Z,14Z)-OH(20)); PC(20:2(11Z,14Z)/20:4(6E,8Z,11Z,13E)-2OH(5S,15S)); PC(20:2(11Z,14Z)/20:4(6E,8Z,11Z,14Z)+=O(5)); PC(20:2(11Z,14Z)/20:4(6E,8Z,11Z,14Z)-OH(5S)); PC(20:2(11Z,14Z)/20:4(6Z,8E,10E,14Z)-2OH(5S,12R)); PC(20:2(11Z,14Z)/20:4(7E,9E,11Z,13E)-3OH(5S,6R,15S)); PC(20:2(11Z,14Z)/20:4(8Z,11Z,14Z,17Z)-2OH(5S,6R)); PC(20:2(11Z,14Z)/20:5(5Z,8Z,10E,14Z,17Z)-OH(12)); PC(20:2(11Z,14Z)/20:5(5Z,8Z,11Z,14Z,16E)-OH(18)); PC(20:2(11Z,14Z)/20:5(5Z,8Z,11Z,14Z,16E)-OH(18R)); PC(20:2(11Z,14Z)/20:5(6E,8Z,11Z,14Z,17Z)-OH(5)); PC(20:2(11Z,14Z)/20:5(7Z,9Z,11E,13E,17Z)-3OH(5,6,15)); PC(20:2(11Z,14Z)/22:5(4Z,7Z,10Z,13Z,19Z)-O(16,17)); PC(20:2(11Z,14Z)/22:6(4Z,7Z,10Z,12E,16Z,19Z)-OH(14)); PC(20:2(11Z,14Z)/22:6(4Z,7Z,10Z,13E,15E,19Z)-OH(17)); PC(20:2(11Z,14Z)/22:6(4Z,7Z,11E,13Z,15E,19Z)-2OH(10S,17)); PC(20:2(11Z,14Z)/22:6(4Z,8Z,10Z,13Z,16Z,19Z)-OH(7)); PC(20:2(11Z,14Z)/22:6(5Z,7Z,10Z,13Z,16Z,19Z)-OH(4)); PC(20:2(11Z,14Z)/22:6(5Z,8E,10Z,13Z,15E,19Z)-2OH(7S, 17S)); PC(20:2(11Z,14Z)/5-iso PGF2VI); PC(20:2(11Z,14Z)/6 keto-PGF1alpha); PC(20:2(11Z,14Z)/LTE4); PC(20:2(11Z,14Z)/PGD1); PC(20:2(11Z,14Z)/PGD2); PC(20:2(11Z,14Z)/PGE1); PC(20:2(11Z,14Z)/PGE2); PC(20:2(11Z,14Z)/PGF1alpha); PC(20:2(11Z,14Z)/PGF2alpha); PC(20:2(11Z,14Z)/PGJ2); PC(20:2(11Z,14Z)/TXB2); PC(20:3(5Z,11Z,14Z)-O(8,9)/14:0); PC(20:3(5Z,11Z,14Z)-O(8,9)/14:1(9Z)); PC(20:3(5Z,11Z,14Z)-O(8,9)/15:0); PC(20:3(5Z,11Z,14Z)-O(8,9)/16:0); PC(20:3(5Z,11Z,14Z)-O(8,9)/16:1(9Z)); PC(20:3(5Z,11Z,14Z)-O(8,9)/17:0); PC(20:3(5Z,11Z,14Z)-O(8,9)/18:0); PC(20:3(5Z,11Z,14Z)-O(8,9)/18:1(11Z)); PC(20:3(5Z,11Z,14Z)-O(8,9)/18:1(9Z)); PC(20:3(5Z,11Z,14Z)-O(8,9)/18:2(9Z,12Z)); PC(20:3(5Z,11Z,14Z)-O(8,9)/18:3(6Z,9Z,12Z)); PC(20:3(5Z,11Z,14Z)-O(8,9)/18:3(9Z,12Z,15Z)); PC(20:3(5Z,11Z,14Z)-O(8,9)/18:4(6Z,9Z,12Z,15Z)); PC(20:3(5Z,11Z,14Z)-O(8,9)/20:0); PC(20:3(5Z,11Z,14Z)-O(8,9)/20:1(11Z)); PC(20:3(5Z,11Z,14Z)-O(8,9)/20:2(11Z,14Z)); PC(20:3(5Z,11Z,14Z)-O(8,9)/20:3(8Z,11Z,14Z)); PC(20:3(5Z,11Z,14Z)-O(8,9)/20:4(5Z,8Z,11Z,14Z)); PC(20:3(5Z,11Z,14Z)-O(8,9)/20:4(8Z,11Z,14Z,17Z)); PC(20:3(5Z,11Z,14Z)-O(8,9)/20:5(5Z,8Z,11Z,14Z,17Z)); PC(20:3(5Z,11Z,14Z)-O(8,9)/22:0); PC(20:3(5Z,11Z,14Z)-O(8,9)/22:1(13Z)); PC(20:3(5Z,11Z,14Z)-O(8,9)/22:2(13Z,16Z)); PC(20:3(5Z,11Z,14Z)-O(8,9)/22:3(10Z,13Z,16Z)); PC(20:3(5Z,11Z,14Z)-O(8,9)/22:4(7Z,10Z,13Z,16Z)); PC(20:3(5Z,11Z,14Z)-O(8,9)/22:5(4Z,7Z,10Z,13Z,16Z)); PC(20:3(5Z,11Z,14Z)-O(8,9)/22:5(7Z,10Z,13Z,16Z,19Z)); PC(20:3(5Z,11Z,14Z)-O(8,9)/22:6(4Z,7Z,10Z,13Z,16Z,19Z)); PC(20:3(5Z,11Z,14Z)-O(8,9)/24:0); PC(20:3(5Z,11Z,14Z)-O(8,9)/24:1(15Z)); PC(20:3(5Z,11Z,14Z)-O(8,9)/2:0); PC(20:3(5Z,11Z,14Z)-O(8,9)/DiMe(11,3)); PC(20:3(5Z,11Z,14Z)-O(8,9)/DiMe(11,5)); PC(20:3(5Z,11Z,14Z)-O(8,9)/DiMe(13,5)); PC(20:3(5Z,11Z,14Z)-O(8,9)/DiMe(9,3)); PC(20:3(5Z,11Z,14Z)-O(8,9)/DiMe(9,5)); PC(20:3(5Z,11Z,14Z)-O(8,9)/P-16:0); PC(20:3(5Z,11Z,14Z)-O(8,9)/P-18:0); PC(20:3(5Z,11Z,14Z)-O(8,9)/P-18:1(11Z)); PC(20:3(5Z,11Z,14Z)-O(8,9)/P-18:1(9Z)); PC(20:3(5Z,8Z,11Z)-O(14R,15S)/14:0); PC(20:3(5Z,8Z,11Z)-O(14R,15S)/14:1(9Z)); PC(20:3(5Z,8Z,11Z)-O(14R,15S)/15:0); PC(20:3(5Z,8Z,11Z)-O(14R,15S)/16:0); PC(20:3(5Z,8Z,11Z)-O(14R,15S)/16:1(9Z)); PC(20:3(5Z,8Z,11Z)-O(14R,15S)/17:0); PC(20:3(5Z,8Z,11Z)-O(14R,15S)/18:0); PC(20:3(5Z,8Z,11Z)-O(14R,15S)/18:1(11Z)); PC(20:3(5Z,8Z,11Z)-O(14R,15S)/18:1(9Z)); PC(20:3(5Z,8Z,11Z)-O(14R,15S)/18:2(9Z,12Z)); PC(20:3(5Z,8Z,11Z)-O(14R,15S)/18:3(6Z,9Z,12Z)); PC(20:3(5Z,8Z,11Z)-O(14R,15S)/18:3(9Z,12Z,15Z)); PC(20:3(5Z,8Z,11Z)-O(14R,15S)/18:4(6Z,9Z,12Z,15Z)); PC(20:3(5Z,8Z,11Z)-O(14R,15S)/20:0); PC(20:3(5Z,8Z,11Z)-O(14R,15S)/20:1(11Z)); PC(20:3(5Z,8Z,11Z)-O(14R,15S)/20:2(11Z,14Z)); PC(20:3(5Z,8Z,11Z)-O(14R,15S)/20:3(5Z,8Z,11Z)); PC(20:3(5Z,8Z,11Z)-O(14R,15S)/20:3(8Z,11Z,14Z)); PC(20:3(5Z,8Z,11Z)-O(14R,15S)/20:4(5Z,8Z,11Z,14Z)); PC(20:3(5Z,8Z,11Z)-O(14R,15S)/20:4(8Z,11Z,14Z,17Z)); PC(20:3(5Z,8Z,11Z)-O(14R,15S)/20:5(5Z,8Z,11Z,14Z,17Z)); PC(20:3(5Z,8Z,11Z)-O(14R,15S)/22:0); PC(20:3(5Z,8Z,11Z)-O(14R,15S)/22:1(13Z)); PC(20:3(5Z,8Z,11Z)-O(14R,15S)/22:2(13Z,16Z)); PC(20:3(5Z,8Z,11Z)-O(14R,15S)/22:3(10Z,13Z,16Z)); PC(20:3(5Z,8Z,11Z)-O(14R,15S)/22:4(7Z,10Z,13Z,16Z)); PC(20:3(5Z,8Z,11Z)-O(14R,15S)/22:5(4Z,7Z,10Z,13Z,16Z)); PC(20:3(5Z,8Z,11Z)-O(14R,15S)/22:5(7Z,10Z,13Z,16Z,19Z)); PC(20:3(5Z,8Z,11Z)-O(14R,15S)/22:6(4Z,7Z,10Z,13Z,16Z,19Z)); PC(20:3(5Z,8Z,11Z)-O(14R,15S)/24:0); PC(20:3(5Z,8Z,11Z)-O(14R,15S)/24:1(15Z)); PC(20:3(5Z,8Z,11Z)-O(14R,15S)/2:0); PC(20:3(5Z,8Z,11Z)-O(14R,15S)/DiMe(11,3)); PC(20:3(5Z,8Z,11Z)-O(14R,15S)/DiMe(11,5)); PC(20:3(5Z,8Z,11Z)-O(14R,15S)/DiMe(13,5)); PC(20:3(5Z,8Z,11Z)-O(14R,15S)/DiMe(9,3)); PC(20:3(5Z,8Z,11Z)-O(14R,15S)/DiMe(9,5)); PC(20:3(5Z,8Z,11Z)-O(14R,15S)/P-16:0); PC(20:3(5Z,8Z,11Z)-O(14R,15S)/P-18:0); PC(20:3(5Z,8Z,11Z)-O(14R,15S)/P-18:1(11Z)); PC(20:3(5Z,8Z,11Z)-O(14R,15S)/P-18:1(9Z)); PC(20:3(5Z,8Z,11Z)/18:1(12Z)-2OH(9,10)); PC(20:3(5Z,8Z,11Z)/18:1(12Z)-O(9S,10R)); PC(20:3(5Z,8Z,11Z)/18:1(9Z)-O(12,13)); PC(20:3(5Z,8Z,11Z)/18:2(10E,12Z)+=O(9)); PC(20:3(5Z,8Z,11Z)/18:2(9Z,11E)+=O(13)); PC(20:3(5Z,8Z,11Z)/18:3(10,12,15)-OH(9)); PC(20:3(5Z,8Z,11Z)/18:3(9,11,15)-OH(13)); PC(20:3(5Z,8Z,11Z)/20:3(5Z,11Z,14Z)-O(8,9)); PC(20:3(5Z,8Z,11Z)/20:3(5Z,8Z,11Z)-O(14R,15S)); PC(20:3(5Z,8Z,11Z)/20:3(5Z,8Z,14Z)-O(11S,12R)); PC(20:3(5Z,8Z,11Z)/20:3(6,8,11)-OH(5)); PC(20:3(5Z,8Z,11Z)/20:3(8Z,11Z,14Z)-2OH(5,6)); PC(20:3(5Z,8Z,11Z)/20:3(8Z,11Z,14Z)-O(5,6)); PC(20:3(5Z,8Z,11Z)/20:4(5E,8Z,12Z,14Z)-OH(11R)); PC(20:3(5Z,8Z,11Z)/20:4(5Z,7E,11Z,14Z)-OH(9)); PC(20:3(5Z,8Z,11Z)/20:4(5Z,8Z,10E,14Z)-OH(12S)); PC(20:3(5Z,8Z,11Z)/20:4(5Z,8Z,11Z,13E)+=O(15)); PC(20:3(5Z,8Z,11Z)/20:4(5Z,8Z,11Z,13E)-OH(15S)); PC(20:3(5Z,8Z,11Z)/20:4(5Z,8Z,11Z,14Z)-OH(16R)); PC(20:3(5Z,8Z,11Z)/20:4(5Z,8Z,11Z,14Z)-OH(17)); PC(20:3(5Z,8Z,11Z)/20:4(5Z,8Z,11Z,14Z)-OH(18R)); PC(20:3(5Z,8Z,11Z)/20:4(5Z,8Z,11Z,14Z)-OH(19S)); PC(20:3(5Z,8Z,11Z)/20:4(5Z,8Z,11Z,14Z)-OH(20)); PC(20:3(5Z,8Z,11Z)/20:4(6E,8Z,11Z,13E)-2OH(5S,15S)); PC(20:3(5Z,8Z,11Z)/20:4(6E,8Z,11Z,14Z)+=O(5)); PC(20:3(5Z,8Z,11Z)/20:4(6E,8Z,11Z,14Z)-OH(5S)); PC(20:3(5Z,8Z,11Z)/20:4(6Z,8E,10E,14Z)-2OH(5S,12R)); PC(20:3(5Z,8Z,11Z)/20:4(7E,9E,11Z,13E)-3OH(5S,6R,15S)); PC(20:3(5Z,8Z,11Z)/20:4(8Z,11Z,14Z,17Z)-2OH(5S,6R)); PC(20:3(5Z,8Z,11Z)/20:5(5Z,8Z,10E,14Z,17Z)-OH(12)); PC(20:3(5Z,8Z,11Z)/20:5(5Z,8Z,11Z,14Z,16E)-OH(18)); PC(20:3(5Z,8Z,11Z)/20:5(5Z,8Z,11Z,14Z,16E)-OH(18R)); PC(20:3(5Z,8Z,11Z)/20:5(6E,8Z,11Z,14Z,17Z)-OH(5)); PC(20:3(5Z,8Z,11Z)/20:5(7Z,9Z,11E,13E,17Z)-3OH(5,6,15)); PC(20:3(5Z,8Z,11Z)/22:5(4Z,7Z,10Z,13Z,19Z)-O(16,17)); PC(20:3(5Z,8Z,11Z)/22:6(4Z,7Z,10Z,12E,16Z,19Z)-OH(14)); PC(20:3(5Z,8Z,11Z)/22:6(4Z,7Z,10Z,13E,15E,19Z)-OH(17)); PC(20:3(5Z,8Z,11Z)/22:6(4Z,7Z,11E,13Z,15E,19Z)-2OH(10S,17)); PC(20:3(5Z,8Z,11Z)/22:6(4Z,8Z,10Z,13Z,16Z,19Z)-OH(7)); PC(20:3(5Z,8Z,11Z)/22:6(5Z,7Z,10Z,13Z,16Z,19Z)-OH(4)); PC(20:3(5Z,8Z,11Z)/22:6(5Z,8E,10Z,13Z,15E,19Z)-2OH(7S, 17S)); PC(20:3(5Z,8Z,11Z)/5-iso PGF2VI); PC(20:3(5Z,8Z,11Z)/6 keto-PGF1alpha); PC(20:3(5Z,8Z,11Z)/LTE4); PC(20:3(5Z,8Z,11Z)/PGD1); PC(20:3(5Z,8Z,11Z)/PGD2); PC(20:3(5Z,8Z,11Z)/PGE1); PC(20:3(5Z,8Z,11Z)/PGE2); PC(20:3(5Z,8Z,11Z)/PGF1alpha); PC(20:3(5Z,8Z,11Z)/PGF2alpha); PC(20:3(5Z,8Z,11Z)/PGJ2); PC(20:3(5Z,8Z,11Z)/TXB2); PC(20:3(5Z,8Z,14Z)-O(11S,12R)/14:0); PC(20:3(5Z,8Z,14Z)-O(11S,12R)/14:1(9Z)); PC(20:3(5Z,8Z,14Z)-O(11S,12R)/15:0); PC(20:3(5Z,8Z,14Z)-O(11S,12R)/16:0); PC(20:3(5Z,8Z,14Z)-O(11S,12R)/16:1(9Z)); PC(20:3(5Z,8Z,14Z)-O(11S,12R)/17:0); PC(20:3(5Z,8Z,14Z)-O(11S,12R)/18:0); PC(20:3(5Z,8Z,14Z)-O(11S,12R)/18:1(11Z)); PC(20:3(5Z,8Z,14Z)-O(11S,12R)/18:1(9Z)); PC(20:3(5Z,8Z,14Z)-O(11S,12R)/18:2(9Z,12Z)); PC(20:3(5Z,8Z,14Z)-O(11S,12R)/18:3(6Z,9Z,12Z)); PC(20:3(5Z,8Z,14Z)-O(11S,12R)/18:3(9Z,12Z,15Z)); PC(20:3(5Z,8Z,14Z)-O(11S,12R)/18:4(6Z,9Z,12Z,15Z)); PC(20:3(5Z,8Z,14Z)-O(11S,12R)/20:0); PC(20:3(5Z,8Z,14Z)-O(11S,12R)/20:1(11Z)); PC(20:3(5Z,8Z,14Z)-O(11S,12R)/20:2(11Z,14Z)); PC(20:3(5Z,8Z,14Z)-O(11S,12R)/20:3(5Z,8Z,11Z)); PC(20:3(5Z,8Z,14Z)-O(11S,12R)/20:3(8Z,11Z,14Z)); PC(20:3(5Z,8Z,14Z)-O(11S,12R)/20:4(5Z,8Z,11Z,14Z)); PC(20:3(5Z,8Z,14Z)-O(11S,12R)/20:4(8Z,11Z,14Z,17Z)); PC(20:3(5Z,8Z,14Z)-O(11S,12R)/20:5(5Z,8Z,11Z,14Z,17Z)); PC(20:3(5Z,8Z,14Z)-O(11S,12R)/22:0); PC(20:3(5Z,8Z,14Z)-O(11S,12R)/22:1(13Z)); PC(20:3(5Z,8Z,14Z)-O(11S,12R)/22:2(13Z,16Z)); PC(20:3(5Z,8Z,14Z)-O(11S,12R)/22:3(10Z,13Z,16Z)); PC(20:3(5Z,8Z,14Z)-O(11S,12R)/22:4(7Z,10Z,13Z,16Z)); PC(20:3(5Z,8Z,14Z)-O(11S,12R)/22:5(4Z,7Z,10Z,13Z,16Z)); PC(20:3(5Z,8Z,14Z)-O(11S,12R)/22:5(7Z,10Z,13Z,16Z,19Z)); PC(20:3(5Z,8Z,14Z)-O(11S,12R)/22:6(4Z,7Z,10Z,13Z,16Z,19Z)); PC(20:3(5Z,8Z,14Z)-O(11S,12R)/24:0); PC(20:3(5Z,8Z,14Z)-O(11S,12R)/24:1(15Z)); PC(20:3(5Z,8Z,14Z)-O(11S,12R)/2:0); PC(20:3(5Z,8Z,14Z)-O(11S,12R)/DiMe(11,3)); PC(20:3(5Z,8Z,14Z)-O(11S,12R)/DiMe(11,5)); PC(20:3(5Z,8Z,14Z)-O(11S,12R)/DiMe(13,5)); PC(20:3(5Z,8Z,14Z)-O(11S,12R)/DiMe(9,3)); PC(20:3(5Z,8Z,14Z)-O(11S,12R)/DiMe(9,5)); PC(20:3(5Z,8Z,14Z)-O(11S,12R)/P-16:0); PC(20:3(5Z,8Z,14Z)-O(11S,12R)/P-18:0); PC(20:3(5Z,8Z,14Z)-O(11S,12R)/P-18:1(11Z)); PC(20:3(5Z,8Z,14Z)-O(11S,12R)/P-18:1(9Z)); PC(20:3(6,8,11)-OH(5)/14:0); PC(20:3(6,8,11)-OH(5)/14:1(9Z)); PC(20:3(6,8,11)-OH(5)/15:0); PC(20:3(6,8,11)-OH(5)/16:0); PC(20:3(6,8,11)-OH(5)/16:1(9Z)); PC(20:3(6,8,11)-OH(5)/17:0); PC(20:3(6,8,11)-OH(5)/18:0); PC(20:3(6,8,11)-OH(5)/18:1(11Z)); PC(20:3(6,8,11)-OH(5)/18:1(9Z)); PC(20:3(6,8,11)-OH(5)/18:2(9Z,12Z)); PC(20:3(6,8,11)-OH(5)/18:3(6Z,9Z,12Z)); PC(20:3(6,8,11)-OH(5)/18:3(9Z,12Z,15Z)); PC(20:3(6,8,11)-OH(5)/18:4(6Z,9Z,12Z,15Z)); PC(20:3(6,8,11)-OH(5)/20:0); PC(20:3(6,8,11)-OH(5)/20:1(11Z)); PC(20:3(6,8,11)-OH(5)/20:2(11Z,14Z)); PC(20:3(6,8,11)-OH(5)/20:3(5Z,8Z,11Z)); PC(20:3(6,8,11)-OH(5)/20:3(8Z,11Z,14Z)); PC(20:3(6,8,11)-OH(5)/20:4(5Z,8Z,11Z,14Z)); PC(20:3(6,8,11)-OH(5)/20:4(8Z,11Z,14Z,17Z)); PC(20:3(6,8,11)-OH(5)/20:5(5Z,8Z,11Z,14Z,17Z)); PC(20:3(6,8,11)-OH(5)/22:0); PC(20:3(6,8,11)-OH(5)/22:1(13Z)); PC(20:3(6,8,11)-OH(5)/22:2(13Z,16Z)); PC(20:3(6,8,11)-OH(5)/22:3(10Z,13Z,16Z)); PC(20:3(6,8,11)-OH(5)/22:4(7Z,10Z,13Z,16Z)); PC(20:3(6,8,11)-OH(5)/22:5(4Z,7Z,10Z,13Z,16Z)); PC(20:3(6,8,11)-OH(5)/22:5(7Z,10Z,13Z,16Z,19Z)); PC(20:3(6,8,11)-OH(5)/22:6(4Z,7Z,10Z,13Z,16Z,19Z)); PC(20:3(6,8,11)-OH(5)/24:0); PC(20:3(6,8,11)-OH(5)/24:1(15Z)); PC(20:3(6,8,11)-OH(5)/2:0); PC(20:3(6,8,11)-OH(5)/DiMe(11,3)); PC(20:3(6,8,11)-OH(5)/DiMe(11,5)); PC(20:3(6,8,11)-OH(5)/DiMe(13,5)); PC(20:3(6,8,11)-OH(5)/DiMe(9,3)); PC(20:3(6,8,11)-OH(5)/DiMe(9,5)); PC(20:3(6,8,11)-OH(5)/P-16:0); PC(20:3(6,8,11)-OH(5)/P-18:0); PC(20:3(6,8,11)-OH(5)/P-18:1(11Z)); PC(20:3(6,8,11)-OH(5)/P-18:1(9Z)); PC(20:3(8Z,11Z,14Z)-2OH(5,6)/14:0); PC(20:3(8Z,11Z,14Z)-2OH(5,6)/14:1(9Z)); PC(20:3(8Z,11Z,14Z)-2OH(5,6)/15:0); PC(20:3(8Z,11Z,14Z)-2OH(5,6)/16:0); PC(20:3(8Z,11Z,14Z)-2OH(5,6)/16:1(9Z)); PC(20:3(8Z,11Z,14Z)-2OH(5,6)/17:0); PC(20:3(8Z,11Z,14Z)-2OH(5,6)/18:0); PC(20:3(8Z,11Z,14Z)-2OH(5,6)/18:1(11Z)); PC(20:3(8Z,11Z,14Z)-2OH(5,6)/18:1(9Z)); PC(20:3(8Z,11Z,14Z)-2OH(5,6)/18:2(9Z,12Z)); PC(20:3(8Z,11Z,14Z)-2OH(5,6)/18:3(6Z,9Z,12Z)); PC(20:3(8Z,11Z,14Z)-2OH(5,6)/18:3(9Z,12Z,15Z)); PC(20:3(8Z,11Z,14Z)-2OH(5,6)/18:4(6Z,9Z,12Z,15Z)); PC(20:3(8Z,11Z,14Z)-2OH(5,6)/20:0); PC(20:3(8Z,11Z,14Z)-2OH(5,6)/20:1(11Z)); PC(20:3(8Z,11Z,14Z)-2OH(5,6)/20:2(11Z,14Z)); PC(20:3(8Z,11Z,14Z)-2OH(5,6)/20:3(5Z,8Z,11Z)); PC(20:3(8Z,11Z,14Z)-2OH(5,6)/20:3(8Z,11Z,14Z)); PC(20:3(8Z,11Z,14Z)-2OH(5,6)/20:4(5Z,8Z,11Z,14Z)); PC(20:3(8Z,11Z,14Z)-2OH(5,6)/20:4(8Z,11Z,14Z,17Z)); PC(20:3(8Z,11Z,14Z)-2OH(5,6)/20:5(5Z,8Z,11Z,14Z,17Z)); PC(20:3(8Z,11Z,14Z)-2OH(5,6)/22:0); PC(20:3(8Z,11Z,14Z)-2OH(5,6)/22:1(13Z)); PC(20:3(8Z,11Z,14Z)-2OH(5,6)/22:2(13Z,16Z)); PC(20:3(8Z,11Z,14Z)-2OH(5,6)/22:3(10Z,13Z,16Z)); PC(20:3(8Z,11Z,14Z)-2OH(5,6)/22:4(7Z,10Z,13Z,16Z)); PC(20:3(8Z,11Z,14Z)-2OH(5,6)/22:5(4Z,7Z,10Z,13Z,16Z)); PC(20:3(8Z,11Z,14Z)-2OH(5,6)/22:5(7Z,10Z,13Z,16Z,19Z)); PC(20:3(8Z,11Z,14Z)-2OH(5,6)/22:6(4Z,7Z,10Z,13Z,16Z,19Z)); PC(20:3(8Z,11Z,14Z)-2OH(5,6)/24:0); PC(20:3(8Z,11Z,14Z)-2OH(5,6)/24:1(15Z)); PC(20:3(8Z,11Z,14Z)-2OH(5,6)/2:0); PC(20:3(8Z,11Z,14Z)-2OH(5,6)/DiMe(11,3)); PC(20:3(8Z,11Z,14Z)-2OH(5,6)/DiMe(11,5)); PC(20:3(8Z,11Z,14Z)-2OH(5,6)/DiMe(13,5)); PC(20:3(8Z,11Z,14Z)-2OH(5,6)/DiMe(9,3)); PC(20:3(8Z,11Z,14Z)-2OH(5,6)/DiMe(9,5)); PC(20:3(8Z,11Z,14Z)-2OH(5,6)/P-16:0); PC(20:3(8Z,11Z,14Z)-2OH(5,6)/P-18:0); PC(20:3(8Z,11Z,14Z)-2OH(5,6)/P-18:1(11Z)); PC(20:3(8Z,11Z,14Z)-2OH(5,6)/P-18:1(9Z)); PC(20:3(8Z,11Z,14Z)-O(5,6)/14:0); PC(20:3(8Z,11Z,14Z)-O(5,6)/14:1(9Z)); PC(20:3(8Z,11Z,14Z)-O(5,6)/15:0); PC(20:3(8Z,11Z,14Z)-O(5,6)/16:0); PC(20:3(8Z,11Z,14Z)-O(5,6)/16:1(9Z)); PC(20:3(8Z,11Z,14Z)-O(5,6)/17:0); PC(20:3(8Z,11Z,14Z)-O(5,6)/18:0); PC(20:3(8Z,11Z,14Z)-O(5,6)/18:1(11Z)); PC(20:3(8Z,11Z,14Z)-O(5,6)/18:1(9Z)); PC(20:3(8Z,11Z,14Z)-O(5,6)/18:2(9Z,12Z)); PC(20:3(8Z,11Z,14Z)-O(5,6)/18:3(6Z,9Z,12Z)); PC(20:3(8Z,11Z,14Z)-O(5,6)/18:3(9Z,12Z,15Z)); PC(20:3(8Z,11Z,14Z)-O(5,6)/18:4(6Z,9Z,12Z,15Z)); PC(20:3(8Z,11Z,14Z)-O(5,6)/20:0); PC(20:3(8Z,11Z,14Z)-O(5,6)/20:1(11Z)); PC(20:3(8Z,11Z,14Z)-O(5,6)/20:2(11Z,14Z)); PC(20:3(8Z,11Z,14Z)-O(5,6)/20:3(5Z,8Z,11Z)); PC(20:3(8Z,11Z,14Z)-O(5,6)/20:3(8Z,11Z,14Z)); PC(20:3(8Z,11Z,14Z)-O(5,6)/20:4(5Z,8Z,11Z,14Z)); PC(20:3(8Z,11Z,14Z)-O(5,6)/20:4(8Z,11Z,14Z,17Z)); PC(20:3(8Z,11Z,14Z)-O(5,6)/20:5(5Z,8Z,11Z,14Z,17Z)); PC(20:3(8Z,11Z,14Z)-O(5,6)/22:0); PC(20:3(8Z,11Z,14Z)-O(5,6)/22:1(13Z)); PC(20:3(8Z,11Z,14Z)-O(5,6)/22:2(13Z,16Z)); PC(20:3(8Z,11Z,14Z)-O(5,6)/22:3(10Z,13Z,16Z)); PC(20:3(8Z,11Z,14Z)-O(5,6)/22:4(7Z,10Z,13Z,16Z)); PC(20:3(8Z,11Z,14Z)-O(5,6)/22:5(4Z,7Z,10Z,13Z,16Z)); PC(20:3(8Z,11Z,14Z)-O(5,6)/22:5(7Z,10Z,13Z,16Z,19Z)); PC(20:3(8Z,11Z,14Z)-O(5,6)/22:6(4Z,7Z,10Z,13Z,16Z,19Z)); PC(20:3(8Z,11Z,14Z)-O(5,6)/24:0); PC(20:3(8Z,11Z,14Z)-O(5,6)/24:1(15Z)); PC(20:3(8Z,11Z,14Z)-O(5,6)/2:0); PC(20:3(8Z,11Z,14Z)-O(5,6)/DiMe(11,3)); PC(20:3(8Z,11Z,14Z)-O(5,6)/DiMe(11,5)); PC(20:3(8Z,11Z,14Z)-O(5,6)/DiMe(13,5)); PC(20:3(8Z,11Z,14Z)-O(5,6)/DiMe(9,3)); PC(20:3(8Z,11Z,14Z)-O(5,6)/DiMe(9,5)); PC(20:3(8Z,11Z,14Z)-O(5,6)/P-16:0); PC(20:3(8Z,11Z,14Z)-O(5,6)/P-18:0); PC(20:3(8Z,11Z,14Z)-O(5,6)/P-18:1(11Z)); PC(20:3(8Z,11Z,14Z)-O(5,6)/P-18:1(9Z)); PC(20:3(8Z,11Z,14Z)/18:1(12Z)-2OH(9,10)); PC(20:3(8Z,11Z,14Z)/18:1(12Z)-O(9S,10R)); PC(20:3(8Z,11Z,14Z)/18:1(9Z)-O(12,13)); PC(20:3(8Z,11Z,14Z)/18:2(10E,12Z)+=O(9)); PC(20:3(8Z,11Z,14Z)/18:2(9Z,11E)+=O(13)); PC(20:3(8Z,11Z,14Z)/18:3(10,12,15)-OH(9)); PC(20:3(8Z,11Z,14Z)/18:3(9,11,15)-OH(13)); PC(20:3(8Z,11Z,14Z)/20:1(11Z)); PC(20:3(8Z,11Z,14Z)/20:3(5Z,11Z,14Z)-O(8,9)); PC(20:3(8Z,11Z,14Z)/20:3(5Z,8Z,11Z)-O(14R,15S)); PC(20:3(8Z,11Z,14Z)/20:3(5Z,8Z,14Z)-O(11S,12R)); PC(20:3(8Z,11Z,14Z)/20:3(6,8,11)-OH(5)); PC(20:3(8Z,11Z,14Z)/20:3(8Z,11Z,14Z)-2OH(5,6)); PC(20:3(8Z,11Z,14Z)/20:3(8Z,11Z,14Z)-O(5,6)); PC(20:3(8Z,11Z,14Z)/20:4(5E,8Z,12Z,14Z)-OH(11R)); PC(20:3(8Z,11Z,14Z)/20:4(5Z,7E,11Z,14Z)-OH(9)); PC(20:3(8Z,11Z,14Z)/20:4(5Z,8Z,10E,14Z)-OH(12S)); PC(20:3(8Z,11Z,14Z)/20:4(5Z,8Z,11Z,13E)+=O(15))

Protein: Group XIIB secretory phospholipase A2-like protein (gene PLA2G12B, UniProt Q9BX93, HMDBP00062); also called GXIIB, GXIII sPLA2-like, Group XIII secretory phospholipase A2-like protein, sPLA2-GXIIB (part 5 of 10)